Organism: Caenorhabditis elegans
Category: Metabolic

Description
Phosphatidylcholines (PC) are a class of phospholipids that incorporate a phosphocholine headgroup into a diacylglycerol backbone. They are the most abundant phospholipid in eukaryotic cell membranes and has both structural and signalling roles. In eukaryotes, there exist two phosphatidylcholine biosynthesis pathways: the Kennedy pathway and the methylation pathway. The Kennedy pathway begins with the direct phosphorylation of free choline into phosphocholine followed by conversion into CDP-choline and subsequently phosphatidylcholine. It is the major synthesis route in animals. In the visualization, all enzymes that are dark green in colour are membrane-localized. The first reaction of the Kennedy pathway involves the cytosol-localized enzyme choline/ethanolamine kinase catalyzing the conversion of choline into phosphocholine. Second, choline-phosphate cytidylyltransferase, localized to the endoplasmic reticulum membrane, catalyzes the conversion of phosphocholine to CDP-choline. Last, choline/ethanolaminephosphotransferase catalyzes phosphatidylcholine biosynthesis from CDP-choline. It requires either magnesium or manganese ions as cofactors. A parallel Kennedy pathway forms phosphatidylethanolamine from ethanolamine. Phosphatidylethanolamines (PE) are a class of phospholipids that incorporate a phosphoric acid headgroup into a diacylglycerol backbone. They are the second most abundant phospholipid in eukaryotic cell membranes, and contrary to phosphatidylcholine, they are concentrated with phosphatidylserine in the cell membrane's inner leaflet. Phosphatidylethanolamine is also synthesized from phosphatidylserine at the mitochondrial inner membrane by phosphatidylserine decarboxylase. Phosphatidylserine, itself, is synthesized using a base-exchange reaction with phosphatidylcholine. This reaction is catalyzed by phosphatidylserine synthase which is located in the endoplasmic reticulum membrane.

Steps
1. Ethanolamine + Adenosine triphosphate => Adenosine diphosphate + Hydrogen Ion + O-Phosphoethanolamine; catalysed by Putative choline kinase B3 (ckb-3); EC 2.7.1.82
2. Cytidine triphosphate + O-Phosphoethanolamine => CDP-Ethanolamine + Pyrophosphate; catalysed by Phosphocholine CYtidylylTransferase (pcyt-2.1); EC 2.7.7.14
3. CDP-Ethanolamine + DG(18:0/20:3(5Z,8Z,11Z)/0:0) => Cytidine monophosphate + PE(18:0/20:3(5Z,8Z,11Z)); catalysed by Choline/EthanolaminePhosphoTransferase (cept-1)
4. Transport: PE(18:0/20:3(5Z,8Z,11Z)) [Endoplasmic Reticulum Membrane] => PE(18:0/20:3(5Z,8Z,11Z)) [Mitochondrial Inner Membrane]
5. Transport: PS(18:0/20:3(5Z,8Z,11Z)) [Endoplasmic Reticulum Membrane] => PS(18:0/20:3(5Z,8Z,11Z)) [Mitochondrial Inner Membrane]
6. PS(18:0/20:3(5Z,8Z,11Z)) => PE(18:0/20:3(5Z,8Z,11Z)) + Carbon dioxide; catalysed by Phosphatidylserine decarboxylase proenzyme, mitochondrial (psd-1)
7. Choline + Adenosine triphosphate => Adenosine diphosphate + Phosphorylcholine; catalysed by Putative choline kinase B3 (ckb-3)
8. Cytidine triphosphate + Phosphorylcholine => CDP-Choline + Pyrophosphate; catalysed by Putative choline-phosphate cytidylyltransferase (pcyt-1); EC 2.7.7.15
9. DG(18:0/20:3(5Z,8Z,11Z)/0:0) + CDP-Choline => Cytidine monophosphate + Hydrogen Ion + PC(18:0/20:3(5Z,8Z,11Z)); catalysed by Choline/EthanolaminePhosphoTransferase (cept-1)
10. L-Serine + PC(18:0/20:3(5Z,8Z,11Z)) => Choline + PS(18:0/20:3(5Z,8Z,11Z)); catalysed by PhosphatidylSerine SYnthase (pssy-1); EC 2.7.8.-

Proteins
PhosphatidylSerine SYnthase (pssy-1, Q09643); Phosphocholine CYtidylylTransferase (pcyt-2.1, X5LPX5); Putative choline-phosphate cytidylyltransferase (pcyt-1, P49583); Phosphatidylserine decarboxylase proenzyme, mitochondrial (psd-1, Q10949); Choline/EthanolaminePhosphoTransferase (cept-1, G5EC09); Putative choline kinase B3 (ckb-3, P46560)

Metabolites
Adenosine diphosphate; Adenosine triphosphate; CDP-Choline; CDP-Ethanolamine; Carbon dioxide; Choline; Cytidine monophosphate; Cytidine triphosphate; DG(18:0/20:3(5Z,8Z,11Z)/0:0); Ethanolamine; Hydrogen Ion; L-Serine; O-Phosphoethanolamine; PC(18:0/20:3(5Z,8Z,11Z)); PE(18:0/20:3(5Z,8Z,11Z)); PS(18:0/20:3(5Z,8Z,11Z)); Phosphorylcholine; Pyrophosphate

References
PMID 28978773, PMID 26121959

Pathway: Phosphatidylcholine/Phosphatidylethanolamine Biosynthesis PC(18:0/20:3(5Z,8Z,11Z)) | PE(18:0/20:3(5Z,8Z,11Z)) (SMP0100204, PW101231)